AGORA2 Escherichia coli EC1845: Nitrogen metabolism
Organism: Escherichia coli EC1845
7 reactions and 6 genes.

reaction | equation | compartment | EC | gene rule | PMID
carbamate hydro-lyase | Cyanate + H2O → Carbamate | cytosol | 4.2.1.104 | WP_000616247.1 or ECEC1845_RS23195 | -
carbamate hydro-lyase | Carbamate + 2 H+ ⇌ CO2 + Ammonium | cytosol | 4.2.1.104 | ECEC1845_RS23195 or WP_000616247.1 | -
Cyanate C-N-lyase | Cyanate + H+ + Bicarbonate ⇌ Carbamate + CO2 | cytosol | - | WP_000616247.1 or ECEC1845_RS23195 | -
NADH:hydroxylamine oxidoreductase | H2O + NAD+ + Ammonium ⇌ 2 H+ + Hydroxylamine + NADH | cytosol | - | ECEC1845_RS20455 or WP_000458817.1 | -
nitric oxide dioxygenase | NADH + 2 Nitric oxide + 2 O2 → H+ + NAD+ + 2 Nitrate | cytosol | 1.14.12.17 | 1005540.3.3202_88.peg | -
nitric oxide dioxygenase | NADPH + 2 Nitric oxide + 2 O2 → H+ + NADP+ + 2 Nitrate | cytosol | 1.14.12.17 | 1005540.3.3202_88.peg | -
Ureidoglycolate hydrolase | H2O + 2 H+ + (-)-Ureidoglycolate → CO2 + glyoxylate + 2 Ammonium | cytosol | 3.5.3.19 | ECEC1845_RS22370 | -